One subsystem of 1882754.0 (lanl/friendlyNets), a genome-scale metabolic model of Clostridium sp. DSM 4029: 18 reactions and 20 genes.
The model file names no subsystems; reactions are grouped by the subsystem or pathway that their identifiers have in BiGG, VMH, KEGG or MetaCyc, so a group may be only a fragment of its pathway.

- Creatinine + H2O + H+ <=> N-Methylhydantoin + NH3 in the cytosol. Creatinine iminohydrolase (EC 3.5.4.1, 3.5.4.21), encoded by WP_268062718.1.
- H2O + L-Arginine => Citrulline + NH3 in the cytosol. L-Arginine iminohydrolase (EC 3.5.3.6), encoded by WP_268062650.1.
- N-Acetyl-L-citrulline + H2O <=> Acetate + Citrulline in the cytosol. N-acetyl-L-citrulline amidohydrolase (EC 3.5.1.16), encoded by WP_268062951.1.
- H2O + N-Acetylornithine <=> Acetate + Ornithine in the cytosol. N2-Acetyl-L-ornithine amidohydrolase (EC 3.5.1.14, 3.5.1.16), encoded by WP_268062951.1.
- N-Acetylornithine + L-Glutamate <=> Ornithine + N-Acetyl-L-glutamate in the cytosol. N2-Acetyl-L-ornithine:L-glutamate N-acetyltransferase (EC 2.3.1.35), encoded by WP_268062733.1.
- Ornithine + Carbamoylphosphate => Phosphate + H+ + Citrulline in the cytosol. Carbamoyl-phosphate:L-ornithine carbamoyltransferase (EC 2.1.3.3), encoded by WP_268062649.1 or WP_268063163.1.
- ATP + N-Acetyl-L-glutamate <=> n-acetylglutamyl-phosphate + ADP in the cytosol. ATP:N-acetyl-L-glutamate 5-phosphotransferase (EC 2.7.2.8), encoded by WP_268062731.1.
- NADPH + H+ + n-acetylglutamyl-phosphate => NADP + Phosphate + 2-Acetamido-5-oxopentanoate in the cytosol. N-acetyl-L-glutamate-5-semialdehyde:NADP+ 5-oxidoreductase (phosphrylating) (EC 1.2.1.38), encoded by WP_268062732.1.
- 2-Oxoglutarate + N-Acetylornithine <=> 2-Acetamido-5-oxopentanoate + L-Glutamate in the cytosol. N2-Acetyl-L-ornithine:2-oxoglutarate aminotransferase (EC 2.6.1.11), encoded by WP_268059898.1 or WP_268062730.1.
- ATP + L-Glutamate => L-Glutamyl 5-phosphate + ADP in the cytosol. ATP:L-glutamate 5-phosphotransferase (EC 2.7.2.11), encoded by WP_268060579.1.
- NADPH + H+ + L-Glutamyl 5-phosphate => L-Glutamate5-semialdehyde + NADP + Phosphate in the cytosol. L-glutamate-5-semialdehyde:NADP+ 5-oxidoreductase (phosphorylating) (EC 1.2.1.41), encoded by WP_268060580.1.
- L-Glutamate5-semialdehyde => H2O + H+ + 1-Pyrroline-5-carboxylate in the cytosol. L-glutamate 5-semialdehyde dehydratase (spontaneous), no gene assigned.
- NADP + L-Proline <=> 1-Pyrroline-5-carboxylate + NADPH + 2 H+ in the cytosol. L-Proline:NADP+ 5-oxidoreductase (EC 1.5.1.2), encoded by WP_268060578.1.
- NAD + L-Proline <=> NADH + 2 H+ + 1-Pyrroline-5-carboxylate in the cytosol. L-Proline:NAD+ 5-oxidoreductase (EC 1.5.1.2), encoded by WP_268060578.1.
- Acetyl-CoA + L-Glutamate => N-Acetyl-L-glutamate + CoA + H+ in the cytosol. Acetyl-CoA:L-glutamate N-acetyltransferase (EC 2.3.1.1), encoded by WP_268062733.1 or WP_268062729.1 or WP_268061417.1 or WP_268062108.1.
- L-Arginine + H+ => Agmatine + CO2 in the cytosol. L-arginine carboxy-lyase (agmatine-forming) (EC 4.1.1.19), encoded by WP_268060476.1.
- H2O + Agmatine => Urea + Putrescine in the cytosol. Agmatine amidinohydrolase (EC 3.5.3.11), encoded by WP_268060474.1.
- Allophanate + H2O + 3 H+ => 2 CO2 + 2 NH3 in the cytosol. Urea-1-carboxylate amidohydrolase (EC 3.5.1.54), encoded by WP_268061588.1 and WP_268061492.1.

Genes: WP_268060579.1, WP_268062733.1, WP_268062729.1, WP_268061417.1, WP_268062108.1, WP_268062718.1, WP_268062650.1, WP_268059898.1, WP_268062730.1, WP_268060476.1, WP_268062731.1, WP_268060578.1, WP_268062951.1, WP_268060474.1, WP_268060580.1, WP_268062732.1, WP_268061588.1, WP_268061492.1, WP_268062649.1, WP_268063163.1

Subsystem: Arginine and proline metabolism